Lactobacillus salivarius strain AH43348 (Tjmoutinho/Lactobacillus): Tryptophan metabolism
Organism: Ligilactobacillus salivarius
3 reactions and 2 genes.
The model file names no subsystems; reactions are grouped by the subsystem or pathway that their identifiers have in BiGG, VMH, KEGG or MetaCyc, so a group may be only a fragment of its pathway.

1. rxn03366, EC 1.2.1.-
   H2O + NADP + 5-(2'-Formylethyl)-4,6-dihydroxypicolinate <-> NADPH + 2 H+ + 5-(2'-Carboxyethyl)-4,6-dihydroxypicolinate  (cytosol)
   Genes: 1624__SBML_DOTDSBML_DOT__peg_._2039

2. rxn03365, EC 1.2.1.-
   H2O + NAD + 5-(2'-Formylethyl)-4,6-dihydroxypicolinate <-> NADH + 2 H+ + 5-(2'-Carboxyethyl)-4,6-dihydroxypicolinate  (cytosol)
   Genes: 1624__SBML_DOTDSBML_DOT__peg_._2039

3. Indole-3-acetamide amidohydrolase, EC 3.5.1.4
   H2O + Indole-3-acetamide -> NH3 + Indoleacetate  (cytosol)
   Genes: 1624__SBML_DOTDSBML_DOT__peg_._1994